YL2 (AGStecher/OMM12-Resource): phytol degradation
Organism: Bifidobacterium animalis
74 reactions and 7 genes.

reaction | equation | compartment | EC | gene rule | PMID
2,5-dioxopentanoate:NADP+ 5-oxidoreductase | H2O + NADP + 2,5-Dioxopentanoate <=> 2 H+ + 2-Oxoglutarate + NADPH | cytosol | 1.2.1.3, 1.1.1.70 | QQQ90558_1 | -
Ethanol:NAD+ oxidoreductase | NAD + Ethanol <=> H+ + NADH + Acetaldehyde | cytosol | 1.1.1.1 | QQQ90558_1 | -
Acetaldehyde:NAD+ oxidoreductase | H2O + NAD + Acetaldehyde => 2 H+ + NADH + Acetate | cytosol | 1.2.1.3, 1.1.1.70 | QQQ90558_1 | -
3-aminopropanal:NAD+ oxidoreductase | 2 H+ + NADH + beta-Alanine <=> H2O + NAD + 3-Aminopropanal | cytosol | 1.2.1.3, 1.1.1.70 | QQQ90558_1 | -
Glycerol:NAD+ oxidoreductase | NAD + Glycerol <=> H+ + NADH + D-Glyceraldehyde | cytosol | 1.1.1.1 | QQQ89607_1 or QQQ90282_1 or QQQ90558_1 | -
D-Glyceraldehyde:NAD+ oxidoreductase | H2O + NAD + D-Glyceraldehyde => 2 H+ + NADH + Glycerate | cytosol | 1.2.1.3, 1.1.1.70 | QQQ90558_1 | -
Butanoate:CoA ligase (AMP-forming) | ATP + CoA + Butyrate => H+ + AMP + PPi + Butyryl-CoA | cytosol | 6.2.1.2, 6.2.1.3 | QQQ90106_1 or QQQ90218_1 or QQQ90768_1 or QQQ90980_1 | -
Palmitate:CoA ligase (AMP-forming) | ATP + CoA + Palmitate => H+ + AMP + PPi + Palmitoyl-CoA | cytosol | 6.2.1.2, 6.2.1.3 | QQQ90106_1 or QQQ90218_1 or QQQ90768_1 or QQQ90980_1 | -
4-Aminobutyraldehyde:NAD+ oxidoreductase | H2O + NADP + 4-Aminobutanal => 2 H+ + NADPH + GABA | cytosol | 1.2.1.3, 1.1.1.70 | QQQ90558_1 | -
Retinol:NAD+ oxidoreductase | NAD + Retinol <=> H+ + NADH + Retinal | cytosol | 1.1.1.1 | QQQ90558_1 | -
Propane-1,3-diol:NAD+ 1-oxidoreductase | H+ + NADH + Propanal <=> NAD + Optal | cytosol | 1.1.1.1 | QQQ90558_1 | -
4-aminobutanal:NAD+ 1-oxidoreductase | H2O + NAD + 4-Aminobutanal => 2 H+ + NADH + GABA | cytosol | 1.2.1.3, 1.1.1.70 | QQQ90558_1 | -
Phenylethylalcohol:NAD+ oxidoreductase | NAD + 2-phenylethanol <=> H+ + NADH + alpha-Tolualdehyde | cytosol | 1.1.1.1 | QQQ90558_1 | -
Indole-3-acetaldehyde:NAD+ oxidoreductase | H2O + NAD + Indoleacetaldehyde <=> 2 H+ + NADH + Indoleacetate | cytosol | 1.2.1.3, 1.1.1.70 | QQQ90558_1 | -
2-Propyn-1-al:NAD+ oxidoreductase | H2O + NAD + 2-Propyn-1-al <=> 2 H+ + NADH + Propynoate | cytosol | 1.2.1.3, 1.1.1.70 | QQQ90558_1 | -
D-Glucuronolactone:NAD+ oxidoreductase | 2 H2O + NAD + Glucurone => 3 H+ + NADH + D-Glucarate | cytosol | 1.2.1.3, 1.1.1.70 | QQQ90558_1 | -
4-Trimethylammoniobutanal:NAD+ 1-oxidoreductase | H2O + NAD + 4-Trimethylammoniobutanal <=> 2 H+ + NADH + gamma-butyrobetaine | cytosol | 1.2.1.3, 1.1.1.70 | QQQ90558_1 | -
3,4-Dihydroxyphenylacetaldehyde:NAD+ oxidoreductase | H2O + NAD + Protocatechuatealdehyde <=> 2 H+ + NADH + Homoprotocatechuate | cytosol | 1.2.1.3, 1.1.1.70 | QQQ90558_1 | -
(S)-Methylmalonate semialdehyde:NAD+ oxidoreductase | H2O + NAD + 3-Oxo-2-methylpropanoate <=> 2 H+ + NADH + Methylmalonate | cytosol | 1.2.1.3, 1.1.1.70 | QQQ90558_1 | -
Imidazole acetaldehyde:NAD+ oxidoreductase | H2O + NAD + Imidazole acetaldehyde <=> 2 H+ + NADH + 4-Imidazoleacetate | cytosol | 1.2.1.3, 1.1.1.70 | QQQ90558_1 | -
4-Hydroxyphenylethanol:NAD+ oxidoreductase | NAD + Tyrosol <=> H+ + NADH + 4-Hydroxyphenylacetaldehyde | cytosol | 1.1.1.1 | QQQ90558_1 | -
rxn03282 | NAD + 5beta-Cholestane-3alpha,7alpha,26-triol <=> H+ + NADH + 3alpha,7alpha-Dihydroxy-5beta-cholestan-26-al | cytosol | 1.1.1.1 | QQQ90558_1 | -
3alpha,7alpha-Dihydroxy-5beta-cholestan-26-al:NAD+ oxidoreductase | H2O + NAD + 3alpha,7alpha-Dihydroxy-5beta-cholestan-26-al <=> 2 H+ + NADH + 3alpha,7alpha-Dihydroxy-5beta-cholestanate | cytosol | 1.2.1.3, 1.1.1.70 | QQQ90558_1 | -
3,4-Dihydroxyphenylethyleneglycol:NAD+ oxidoreductase | NAD + 3,4-Dihydroxyphenylethyleneglycol <=> H+ + NADH + 3,4-Dihydroxymandelaldehyde | cytosol | 1.1.1.1 | QQQ90558_1 | -
3,4-Dihydroxymandelaldehyde:NAD+ oxidoreductase | H2O + NAD + 3,4-Dihydroxymandelaldehyde <=> 2 H+ + NADH + Dihydroxymandelic acid | cytosol | 1.2.1.3, 1.1.1.70 | QQQ90558_1 | -
3-Methoxy-4-hydroxyphenylglycolaldehyde:NAD+ oxidoreductase | H2O + NAD + 3-Methoxy-4-hydroxyphenylglycolaldehyde <=> 2 H+ + NADH + Vanillylmandelic acid | cytosol | 1.2.1.3, 1.1.1.70 | QQQ90558_1 | -
5-Hydroxyindoleacetaldehyde:NAD+ oxidoreductase | H2O + NAD + 5-Hydroxyindoleacetaldehyde <=> 2 H+ + NADH + 5-Hydroxyindoleacetate | cytosol | 1.2.1.3, 1.1.1.70 | QQQ90558_1 | -
N4-Acetylaminobutanal:NAD+ oxidoreductase | H2O + NAD + N4-Acetylaminobutanal <=> 2 H+ + NADH + 4-Acetamidobutanoate | cytosol | 1.2.1.3, 1.1.1.70 | QQQ90558_1 | -
Chloroacetaldehyde:NAD+ oxidoreductase | H2O + NAD + 2-Chloroethanal <=> 2 H+ + NADH + Chloroacetic acid | cytosol | 1.2.1.3, 1.1.1.70 | QQQ90558_1 | -
3-Methylbutanol:NAD(P) oxidoreductase | NAD + Isoamyl alcohol <=> H+ + NADH + 3-Methylbutanal | cytosol | 1.1.1.1 | QQQ90558_1 | -
Aldehyde:NAD+ oxidoreductase | H2O + NAD + Perillaldehyde <=> 2 H+ + NADH + Perillic acid | cytosol | 1.2.1.3, 1.1.1.70 | QQQ90558_1 | -
1-hydroxymethylnaphthalene:NAD+ oxidoreductase | NAD + 1-Naphthalenemethanol <=> H+ + NADH + 1-Naphthaldehyde | cytosol | 1.1.1.1 | QQQ90558_1 | -
(2-naphthyl)methanol:NAD+ oxidoreductase | NAD + (2-Naphthyl)methanol <=> H+ + NADH + 2-Naphthaldehyde | cytosol | 1.1.1.1 | QQQ90558_1 | -
Trichloroethanol:NAD+ oxidoreductase | H+ + NADH + Chloral hydrate => H2O + NAD + Trichloroethanol | cytosol | 1.1.1.1 | QQQ90558_1 | -
FACOAL140(ISO) | ATP + CoA + fa1 => AMP + PPi + fa1coa | cytosol | 6.2.1.2, 6.2.1.3 | QQQ90106_1 or QQQ90218_1 or QQQ90768_1 or QQQ90980_1 | -
FACOAL150(anteiso) | ATP + CoA + fa4 => AMP + PPi + fa4coa | cytosol | 6.2.1.2, 6.2.1.3 | QQQ90106_1 or QQQ90218_1 or QQQ90768_1 or QQQ90980_1 | -
FACOAL150(ISO) | ATP + CoA + fa3 => AMP + PPi + fa3coa | cytosol | 6.2.1.2, 6.2.1.3 | QQQ90106_1 or QQQ90218_1 or QQQ90768_1 or QQQ90980_1 | -
FACOAL160(ISO) | ATP + CoA + fa6 => AMP + PPi + fa6coa | cytosol | 6.2.1.2, 6.2.1.3 | QQQ90106_1 or QQQ90218_1 or QQQ90768_1 or QQQ90980_1 | -
FACOAL170(anteiso) | ATP + CoA + fa12 => AMP + PPi + fa12coa | cytosol | 6.2.1.2, 6.2.1.3 | QQQ90106_1 or QQQ90218_1 or QQQ90768_1 or QQQ90980_1 | -
FACOAL170(ISO) | ATP + CoA + fa11 => AMP + PPi + fa11coa | cytosol | 6.2.1.2, 6.2.1.3 | QQQ90106_1 or QQQ90218_1 or QQQ90768_1 or QQQ90980_1 | -
acyl-coenzyme A ligase | ATP + CoA + Myristic acid => H+ + AMP + PPi + Myristoyl-CoA | cytosol | 6.2.1.2, 6.2.1.3 | QQQ90106_1 or QQQ90218_1 or QQQ90768_1 or QQQ90980_1 | -
fatty-acid-CoA ligase (decanoate transport via vectoral Co-A coupling) | ATP [cytosol] + CoA [cytosol] + H+ [extracellular space] + Decanoate [extracellular space] => 2 H+ [cytosol] + AMP [cytosol] + PPi [cytosol] + Decanoyl-CoA [cytosol] | several | 6.2.1.2, 6.2.1.3 | QQQ90106_1 or QQQ90218_1 or QQQ90768_1 or QQQ90980_1 | -
fatty-acid-CoA ligase (dodecanoate transport via vectoral Co-A coupling) | ATP [cytosol] + CoA [cytosol] + H+ [extracellular space] + ddca [extracellular space] => 2 H+ [cytosol] + AMP [cytosol] + PPi [cytosol] + Lauroyl-CoA [cytosol] | several | 6.2.1.2, 6.2.1.3 | QQQ90106_1 or QQQ90218_1 or QQQ90768_1 or QQQ90980_1 | -
fatty-acid-CoA ligase (tetradecanoate transport via vectoral Co-A coupling) | ATP [cytosol] + CoA [cytosol] + H+ [extracellular space] + Myristic acid [extracellular space] => 2 H+ [cytosol] + AMP [cytosol] + PPi [cytosol] + Myristoyl-CoA [cytosol] | several | 6.2.1.2, 6.2.1.3 | QQQ90106_1 or QQQ90218_1 or QQQ90768_1 or QQQ90980_1 | -
fatty-acid-CoA ligase (tetradecenoate transport via vectoral Co-A coupling) | ATP [cytosol] + CoA [cytosol] + H+ [extracellular space] + tetradecenoate [extracellular space] => H+ [cytosol] + AMP [cytosol] + PPi [cytosol] + Tetradecenoyl-CoA [cytosol] | several | 6.2.1.2, 6.2.1.3 | QQQ90106_1 or QQQ90218_1 or QQQ90768_1 or QQQ90980_1 | -
fatty-acid-CoA ligase (hexadecanoate transport via vectoral Co-A coupling) | ATP [cytosol] + CoA [cytosol] + H+ [extracellular space] + Palmitate [extracellular space] => 2 H+ [cytosol] + AMP [cytosol] + PPi [cytosol] + Palmitoyl-CoA [cytosol] | several | 6.2.1.2, 6.2.1.3 | QQQ90106_1 or QQQ90218_1 or QQQ90768_1 or QQQ90980_1 | -
fatty-acid-CoA ligase (hexadecenoate transport via vectoral Co-A coupling) | ATP [cytosol] + CoA [cytosol] + H+ [extracellular space] + hexadecenoate [extracellular space] => H+ [cytosol] + AMP [cytosol] + PPi [cytosol] + Hexadecenoyl-CoA [cytosol] | several | 6.2.1.2, 6.2.1.3 | QQQ90106_1 or QQQ90218_1 or QQQ90768_1 or QQQ90980_1 | -
fatty-acid-CoA ligase (octadecanoate transport via vectoral Co-A coupling) | ATP [cytosol] + CoA [cytosol] + H+ [extracellular space] + ocdca [extracellular space] => 2 H+ [cytosol] + AMP [cytosol] + PPi [cytosol] + strcoa [cytosol] | several | 6.2.1.2, 6.2.1.3 | QQQ90106_1 or QQQ90218_1 or QQQ90768_1 or QQQ90980_1 | -
fatty-acid-CoA ligase (octadecenoate transport via vectoral Co-A coupling) | ATP [cytosol] + CoA [cytosol] + H+ [extracellular space] + octadecenoate [extracellular space] => H+ [cytosol] + AMP [cytosol] + PPi [cytosol] + Octadecenoyl-CoA [cytosol] | several | 6.2.1.2, 6.2.1.3 | QQQ90106_1 or QQQ90218_1 or QQQ90768_1 or QQQ90980_1 | -
fatty-acid-CoA ligase (hexanoate transport via vectoral Co-A coupling) | ATP [cytosol] + CoA [cytosol] + H+ [extracellular space] + Hexanoate [extracellular space] => 2 H+ [cytosol] + AMP [cytosol] + PPi [cytosol] + Hexanoyl-CoA [cytosol] | several | 6.2.1.2, 6.2.1.3 | QQQ90106_1 or QQQ90218_1 or QQQ90768_1 or QQQ90980_1 | -
fatty-acid-CoA ligase (octanoate transport via vectoral Co-A coupling) | ATP [cytosol] + CoA [cytosol] + H+ [extracellular space] + octanoate [extracellular space] => 2 H+ [cytosol] + AMP [cytosol] + PPi [cytosol] + Octanoyl-CoA [cytosol] | several | 6.2.1.2, 6.2.1.3 | QQQ90106_1 or QQQ90218_1 or QQQ90768_1 or QQQ90980_1 | -
fatty-acid--CoA ligase (octadecynoate) | ATP + CoA + octadecynoate => AMP + PPi + Octadecynoyl-CoA | cytosol | 6.2.1.2, 6.2.1.3 | QQQ90106_1 or QQQ90218_1 or QQQ90768_1 or QQQ90980_1 | -
acyl-coenzyme A ligase | ATP + CoA + ocdca => H+ + AMP + PPi + strcoa | cytosol | 6.2.1.2, 6.2.1.3 | QQQ90106_1 or QQQ90218_1 or QQQ90768_1 or QQQ90980_1 | -
acyl-coenzyme A ligase | ATP + CoA + ddca => H+ + AMP + PPi + Lauroyl-CoA | cytosol | 6.2.1.2, 6.2.1.3 | QQQ90106_1 or QQQ90218_1 or QQQ90768_1 or QQQ90980_1 | -
fatty-acid--CoA ligase (decanoate), peroxisomal | ATP + CoA + Decanoate => H+ + AMP + PPi + Decanoyl-CoA | cytosol | 6.2.1.2, 6.2.1.3 | QQQ90106_1 or QQQ90218_1 or QQQ90768_1 or QQQ90980_1 | -
1-octanal dehydrogenase (NAD+) | H2O + NAD + octanal <=> 2 H+ + NADH + octanoate | cytosol | 1.2.1.3, 1.1.1.70 | QQQ90558_1 | -
octanoyl-CoA ligase | ATP + CoA + octanoate => H+ + AMP + PPi + Octanoyl-CoA | cytosol | 6.2.1.2, 6.2.1.3 | QQQ90106_1 or QQQ90218_1 or QQQ90768_1 or QQQ90980_1 | -
fatty aldehyde dehydrogenase | H2O + NAD + 1-Octanal <=> 2 H+ + NADH + octanoate | cytosol | 1.2.1.3, 1.1.1.70 | QQQ90558_1 | -
fatty-acid--CoA ligase (Iso-C16:1) | ATP + CoA + Fatty acid (Iso-C16:1) <=> H+ + AMP + PPi + Iso-C16:1 CoA | cytosol | 6.2.1.2, 6.2.1.3 | QQQ90106_1 or QQQ90218_1 or QQQ90768_1 or QQQ90980_1 | -
fatty-acid--CoA ligase (anteiso-C17:1) | ATP + CoA + Fatty acid (Anteiso-C17:1) <=> H+ + AMP + PPi + Anteiso-C17:1 CoA | cytosol | 6.2.1.2, 6.2.1.3 | QQQ90106_1 or QQQ90218_1 or QQQ90768_1 or QQQ90980_1 | -
fatty-acid--CoA ligase (Iso-C17:1) | ATP + CoA + Fatty acid (Iso-C17:1) <=> H+ + AMP + PPi + Iso-C17:1 CoA | cytosol | 6.2.1.2, 6.2.1.3 | QQQ90106_1 or QQQ90218_1 or QQQ90768_1 or QQQ90980_1 | -
fatty-acid--CoA ligase (Iso-C14:0) | ATP + CoA + fa1 => AMP + PPi + Iso-C14:0 CoA | cytosol | 6.2.1.2, 6.2.1.3 | QQQ90106_1 or QQQ90218_1 or QQQ90768_1 or QQQ90980_1 | -
fatty-acid--CoA ligase (anteiso-C15:0) | ATP + CoA + fa4 => AMP + PPi + Anteiso-C15:0 CoA | cytosol | 6.2.1.2, 6.2.1.3 | QQQ90106_1 or QQQ90218_1 or QQQ90768_1 or QQQ90980_1 | -
fatty-acid--CoA ligase (Iso-C15:0) | ATP + CoA + fa3 => AMP + PPi + Iso-C15:0 CoA | cytosol | 6.2.1.2, 6.2.1.3 | QQQ90106_1 or QQQ90218_1 or QQQ90768_1 or QQQ90980_1 | -
fatty-acid--CoA ligase (Iso-C16:0) | ATP + CoA + fa6 => AMP + PPi + Iso-C16:0 CoA | cytosol | 6.2.1.2, 6.2.1.3 | QQQ90106_1 or QQQ90218_1 or QQQ90768_1 or QQQ90980_1 | -
fatty-acid--CoA ligase (Iso-C17:0) | ATP + CoA + fa11 => AMP + PPi + Iso-C17:0 CoA | cytosol | 6.2.1.2, 6.2.1.3 | QQQ90106_1 or QQQ90218_1 or QQQ90768_1 or QQQ90980_1 | -
alcophosphamide:NAD+ oxidoreductase | H+ + NADH + Aldophosphamide <=> NAD + Alcophosphamide | cytosol | 1.1.1.1 | QQQ90558_1 | -
2-phenyl-1,3-propanediol monocarbamate:NAD+ oxidoreductase | NAD + 2-Phenyl-1,3-propanediol monocarbamate <=> H+ + NADH + 3-Carbamoyl-2-phenylpropionaldehyde | cytosol | 1.1.1.1 | QQQ90558_1 | -
4-hydroxy-5-phenyltetrahydro-1,3-oxazin-2-one:NAD+ oxidoreductase | NAD + 4-Hydroxy-5-phenyltetrahydro-1,3-oxazin-2-one <=> H+ + NADH + 5-Phenyl-1,3-oxazinane-2,4-dione | cytosol | 1.1.1.1 | QQQ90558_1 | -
acyl coa transferase (c18:1(c9)) | ATP + CoA + Oleate => H+ + AMP + PPi + cis-octadec-9-enoyl-coa | cytosol | 6.2.1.2, 6.2.1.3 | QQQ90106_1 or QQQ90218_1 or QQQ90768_1 or QQQ90980_1 | -
trans-3-Chloro-2-propene-1-ol:NAD+ oxidoreductase | NAD + trans-3-Chloro-2-propene-1-ol <=> H+ + NADH + 3-Chloroallyl aldehyde | cytosol | 1.1.1.1 | QQQ90558_1 | -
cis-3-Chloro-2-propene-1-ol:NAD+ oxidoreductase | NAD + cis-3-Chloro-2-propene-1-ol <=> H+ + NADH + cis-3-Chloroallyl aldehyde | cytosol | 1.1.1.1 | QQQ90558_1 | -
3-Butyn-1-al:NAD+ oxidoreductase | H2O + NAD + 3-Butyn-1-al <=> 2 H+ + NADH + 3-Butynoate | cytosol | 1.2.1.3, 1.1.1.70 | QQQ90558_1 | -
ALDEHYDE DEHYDROGENASE | H2O + NAD + 2-Oxopropanal => Pyruvate + 2 H+ + NADH | cytosol | 1.2.1.3, 1.1.1.70 | QQQ90558_1 | -

Genes: QQQ90558_1, QQQ89607_1, QQQ90282_1, QQQ90106_1, QQQ90218_1, QQQ90768_1, QQQ90980_1